MetaCyc:UMP biosynthesis I in an organism or community that the file does not name
Subsystem of Model Exported from COBRA Toolbox (emilpaulitz/PCM), a genome-scale metabolic model of an organism or community that the file does not name. It holds 4 reactions and 8 genes.

- H2O, water + 2 Adenosine 5-triphosphate + Glutamine + Bicarbonate → 2 Adenosine 5-diphosphate + Orthophosphate + Glutamate + 2 H+, proton + Carbamoyl phosphate in the chloroplast. CBP synthase (EC 6.3.5.5), encoded by lcl_NC_045142.1_prot_XP_031485292.1_871 and At3g27740.
- Diphosphate, Pyrophosphate + Orotidine 5'-phosphate ⇌ 2 H+, proton + 5-Phosphoribosyl 1-pyrophosphate + Orotate in the chloroplast. orotidine-5'-phosphate:diphosphate phospho-alpha-D-ribosyl-transferase (EC 2.4.2.10), encoded by Potri.003G198500 or Potri.001G026300. Evidence and GPR from Uniprot or BRENDA
- Aspartate + Carbamoyl phosphate → Orthophosphate + H+, proton + N-Carbamoyl-L-aspartate in the chloroplast. carbamoyl-phosphate:L-aspartate carbamoyltransferase (EC 2.1.3.2), encoded by LOC116257333 or lcl_NC_045138.2_prot_XP_031489818.1_3427 or lcl_NC_045138.2_prot_XP_031489826.1_3428 or lcl_NC_045138.2_prot_XP_031489836.1_3429.
- Orotidine 5'-phosphate → CO2, carbon dioxide + 2 H+, proton + Uridine 5-phosphate in the chloroplast. orotidine-5'-phosphate carboxy-lyase (UMP-forming) (EC 4.1.1.23), encoded by Potri.003G198500 or Potri.001G026300. Evidence and GPR from Uniprot or BRENDA